A_muciniphila_BAA835 (cumbof/muODE): N-acetylneuraminate and N-acetylmannosamine degradation I
Organism: an organism or community that the file does not name
3 reactions and 1 gene.

reaction | equation | compartment | EC | gene rule | PMID
rxn01322_c0: N-Acetylneuraminate pyruvate-lyase (N-acetyl-D-mannosamine-forming) | Neu5Ac <=> Pyruvate + N-Acetyl-D-mannosamine | cytosol | 4.1.3.3 | NC_010655_1_1956 | -
rxn15266_c0: N-Acetylneuraminate pyruvate-lyase (N-acetyl-D-mannosamine-forming) | 5-acetamido-3,5-dideoxy-D-glycero-alpha-D-galacto-non-2-ulopyranosonate <=> Pyruvate + N-Acetyl-D-mannosamine | cytosol | 4.1.3.3 | NC_010655_1_1956 | -
rxn15267_c0: N-Acetylneuraminate pyruvate-lyase (N-acetyl-D-mannosamine-forming) | 5-acetamido-3,5-dideoxy-D-glycero-beta-D-galacto-non-2-ulopyranosonate <=> Pyruvate + N-Acetyl-D-mannosamine | cytosol | 4.1.3.3 | NC_010655_1_1956 | -